Reactions with no subsystem in Salmonella enterica subsp. enterica serovar Typhimurium str. LT2
Subsystem of test_model (kaist-sbml/gem), a genome-scale metabolic model of Salmonella enterica subsp. enterica serovar Typhimurium str. LT2. It holds 154 reactions and 86 genes.

reaction | equation | compartment | EC | gene rule | PMID
O-acetyl-L-serine sulfhydrylase | Thiosulfate + O-Acetyl-L-serine => slcys + Acetate | cytoplasm | 2.5.1.47 | cysM | -
S-sulfo-L-cysteine sulfite lyase | slcys + 2 Reduced-glutathione => Sulfite + Oxidized-glutathione + L-Cysteine + H | cytoplasm | - | - | -
biomass equation from http://www.biomedcentral.com/1752-0509/3/38 | 0.748399 L-Alanine [cytoplasm] + 0.035 Putrescine [cytoplasm] + 0.317225 L-Serine [cytoplasm] + 0.028567 dGTP [cytoplasm] + 0.284577 L-Valine [cytoplasm] + 5e-05 Acetyl-CoA [cytoplasm] + 0.007 Spermidine [cytoplasm] + 0.001531 Membrane phosphatidylethanolamine mixture [periplasm] + 0.040246 L-Tyrosine [cytoplasm] + 0.026137 dTTP [cytoplasm] + 0.349831 L-Threonine [cytoplasm] + 0.087887 L-Tryptophan [cytoplasm] + 0.00215 Nicotinamide-adenine-dinucleotide [cytoplasm] + 0.374015 L-Aspartate [cytoplasm] + 0.000937 Membrane LPS mixture [extracellular] + 0.104726 L-Methionine [cytoplasm] + 0.272689 L-Asparagine [cytoplasm] + 0.087361 L-Isoleucine [cytoplasm] + 0.05 5-Methyltetrahydrofolate [cytoplasm] + 0.154549 UTP [cytoplasm] + 0.028567 dCTP [cytoplasm] + 0.027476 Glycogen [cytoplasm] + 6e-06 Coenzyme-A [cytoplasm] + 0.067143 L-Histidine [cytoplasm] + 0.13874 L-Phenylalanine [cytoplasm] + 5e-05 Nicotinamide-adenine-dinucleotide--reduced [cytoplasm] + 0.130805 L-Arginine [cytoplasm] + 3e-06 Succinyl-CoA [cytoplasm] + 0.026137 dATP [cytoplasm] + 0.206491 L-Leucine [cytoplasm] + 59.9643 ATP [cytoplasm] + 0.200228 L-Glutamine [cytoplasm] + 0.017197 L-Cysteine [cytoplasm] + 0.003 UDPglucose [cytoplasm] + 0.186332 GTP [cytoplasm] + 53.3039 H2O [cytoplasm] + 0.311404 L-Lysine [cytoplasm] + 0.00013 Nicotinamide-adenine-dinucleotide-phosphate [cytoplasm] + 0.00042 Membrane phosphatidylglycerol mixture [periplasm] + 1e-05 Flavin-adenine-dinucleotide-oxidized [cytoplasm] + 0.0004 Nicotinamide-adenine-dinucleotide-phosphate--reduced [cytoplasm] + 0.049404 Membrane murein mixture [periplasm] + 0.166895 CTP [cytoplasm] + 0.256971 L-Proline [cytoplasm] + 1.4e-05 Membrane cardiolipin mixture [periplasm] + 1.49896 Glycine [cytoplasm] + 0.000188 Membrane 1,2-diacylglycerol mixture [periplasm] + 0.001 AMP [cytoplasm] + 0.256058 L-Glutamate [cytoplasm] + 4e-06 Membrane phosphatidylserine mixture [periplasm] + 4e-06 Membrane phosphatidate mixture [periplasm] => 0.771532 Diphosphate [cytoplasm] + 59.81 ADP [cytoplasm] + 59.81 Phosphate [cytoplasm] + 58.2669 H [cytoplasm] | several | - | - | -
L-cysteine desulfhydrase | L-Cysteine + H2O => Ammonium + Hydrogen-sulfide + Pyruvate | cytoplasm | - | - | -
Pyruvate flavodoxin oxidoreductase | flavodoxin-oxidized + H + Coenzyme-A + Pyruvate => flavodoxin-reduced + CO2 + Acetyl-CoA | cytoplasm | 1.2.7.-, 1.2.7.1 | (fldA and nifJ) or (fldB and nifJ) | -
O-antigen Acetyl-Transferase | Undecaprenyl diphosphate galactose-rhamnose-mannose-abequose + Acetyl-CoA => Undecaprenyl diphosphate galactose-rhamnose-mannose-abequose-acetyl + Coenzyme-A | cytoplasm | - | oafA | -
methylmalonate-semialdehyde dehydrogenase (malonic semialdehyde) | Nicotinamide-adenine-dinucleotide + Malonate semialdehyde + Coenzyme-A => Acetyl-CoA + CO2 + Nicotinamide-adenine-dinucleotide--reduced | cytoplasm | 1.2.1, 1.2.1.18, 1.2.1.27 | STM4421 | -
biomass equation from http://www.biomedcentral.com/1752-0509/3/38 including metals from iAF1260 biomass function | 0.028567 dCTP [cytoplasm] + 0.028567 dGTP [cytoplasm] + 0.035 Putrescine [cytoplasm] + 0.00013 Nicotinamide-adenine-dinucleotide-phosphate [cytoplasm] + 0.186332 GTP [cytoplasm] + 0.000937 Membrane LPS mixture [extracellular] + 6e-06 Coenzyme-A [cytoplasm] + 0.284577 L-Valine [cytoplasm] + 0.05 5-Methyltetrahydrofolate [cytoplasm] + 0.166895 CTP [cytoplasm] + 0.001531 Membrane phosphatidylethanolamine mixture [periplasm] + 0.003158 Molybdate-MoO4 [cytoplasm] + 0.317225 L-Serine [cytoplasm] + 0.040246 L-Tyrosine [cytoplasm] + 0.026137 dTTP [cytoplasm] + 0.349831 L-Threonine [cytoplasm] + 0.087887 L-Tryptophan [cytoplasm] + 0.026137 dATP [cytoplasm] + 0.000223 Siroheme [cytoplasm] + 0.004737 Calcium [cytoplasm] + 0.003158 Cu2 [cytoplasm] + 0.003158 Co2 [cytoplasm] + 0.087361 L-Isoleucine [cytoplasm] + 0.311404 L-Lysine [cytoplasm] + 0.154549 UTP [cytoplasm] + 5e-05 Acetyl-CoA [cytoplasm] + 0.004737 Chloride [cytoplasm] + 0.1776 potassium [cytoplasm] + 0.130805 L-Arginine [cytoplasm] + 59.9643 ATP [cytoplasm] + 0.13874 L-Phenylalanine [cytoplasm] + 0.272689 L-Asparagine [cytoplasm] + 5e-05 Nicotinamide-adenine-dinucleotide--reduced [cytoplasm] + 0.000188 Membrane 1,2-diacylglycerol mixture [periplasm] + 0.00215 Nicotinamide-adenine-dinucleotide [cytoplasm] + 0.206491 L-Leucine [cytoplasm] + 0.007895 magnesium [cytoplasm] + 4e-06 Membrane phosphatidate mixture [periplasm] + 0.027476 Glycogen [cytoplasm] + 0.017197 L-Cysteine [cytoplasm] + 0.003 UDPglucose [cytoplasm] + 53.3039 H2O [cytoplasm] + 3e-06 Succinyl-CoA [cytoplasm] + 0.104726 L-Methionine [cytoplasm] + 0.007106 Fe2 [cytoplasm] + 0.374015 L-Aspartate [cytoplasm] + 0.200228 L-Glutamine [cytoplasm] + 0.00042 Membrane phosphatidylglycerol mixture [periplasm] + 0.003158 Zinc [cytoplasm] + 0.0004 Nicotinamide-adenine-dinucleotide-phosphate--reduced [cytoplasm] + 0.049404 Membrane murein mixture [periplasm] + 0.007 Spermidine [cytoplasm] + 0.748399 L-Alanine [cytoplasm] + 1.4e-05 Membrane cardiolipin mixture [periplasm] + 1.49896 Glycine [cytoplasm] + 0.067143 L-Histidine [cytoplasm] + 0.003158 Mn2 [cytoplasm] + 0.256971 L-Proline [cytoplasm] + 0.001 AMP [cytoplasm] + 0.256058 L-Glutamate [cytoplasm] + 4e-06 Membrane phosphatidylserine mixture [periplasm] + 1e-05 Flavin-adenine-dinucleotide-oxidized [cytoplasm] => 0.771532 Diphosphate [cytoplasm] + 59.81 ADP [cytoplasm] + 59.81 Phosphate [cytoplasm] + 58.2669 H [cytoplasm] | several | - | - | -
O-antigen unit (O5) translocase | Undecaprenyl diphosphate galactose-rhamnose-mannose-abequose-acetyl [cytoplasm] + H [periplasm] => H [cytoplasm] + Undecaprenyl diphosphate galactose-rhamnose-mannose-abequose-acetyl [periplasm] | several | - | wzxE | -
O-antigen unit (O5) translocase | Undecaprenyl diphosphate galactose-rhamnose-mannose-abequose-acetyl [periplasm] => Undecaprenyl diphosphate galactose-rhamnose-mannose-abequose-acetyl [extracellular] | several | - | - | -
udcpo5_e Boundary Reaction | Undecaprenyl diphosphate galactose-rhamnose-mannose-abequose-acetyl => udcpo5_e | extracellular | - | - | -
O-antigen 5 polymerase with long chain | 25 Undecaprenyl diphosphate galactose-rhamnose-mannose-abequose-acetyl => OA ST + 24 Undecaprenyl-diphosphate + 24 H | periplasm | - | rfc and wzzB | -
O-antigen ligase | core-oligosaccharide-lipid-A [periplasm] + OA ST [periplasm] => Undecaprenyl-diphosphate [periplasm] + Membrane LPS mixture [extracellular] + H [periplasm] | several | - | rfaL | -
colipaOA_e Boundary Reaction | Membrane LPS mixture => colipaOA_e | extracellular | - | - | -
O-antigen 5 polymerase with very long chain | 100 Undecaprenyl diphosphate galactose-rhamnose-mannose-abequose-acetyl => OA ST + 99 Undecaprenyl-diphosphate + 99 H | periplasm | - | rfc and fepE | -
2-dehydro-3-deoxy-6-phosphogalactonate aldolase | 2-Dehydro-3-deoxy-D-galactonate-6-phosphate <=> Pyruvate + Glyceraldehyde-3-phosphate | cytoplasm | 4.1.2.21, 4.1.2.55 | - | -
2-hydroxyhepta-2,4-diene-1,7-dioate isomerase | 2-Hydroxyhepta-2-4-dienedioate <=> 2oh3d | cytoplasm | - | hpaG | -
D-tartrate dehydratase | D-tartrate => Oxaloacetate + H2O | cytoplasm | 4.2.1.81 | ptpS | -
nmn hydrolysis | NMN + H2O => Phosphate + N Ribosylnicotinamide C11H15N2O5 | extracellular | 3.1.3.-, 3.1.3.5 | ptpS | -
Nicotinamide riboside transport into periplasm | N Ribosylnicotinamide C11H15N2O5 [extracellular] => N Ribosylnicotinamide C11H15N2O5 [periplasm] | several | - | - | -
Nicotinamide riboside transport | N Ribosylnicotinamide C11H15N2O5 [periplasm] => N Ribosylnicotinamide C11H15N2O5 [cytoplasm] | several | - | pnuC | -
ribosylnicotinamide kinase | ATP + N Ribosylnicotinamide C11H15N2O5 => ADP + H + NMN | cytoplasm | 2.7.1.22 | nadR | -
rnam_e Boundary Reaction | N Ribosylnicotinamide C11H15N2O5 => rnam_e | extracellular | - | - | -
undecaprenol-phosphate galactosephosphotransferase | 2 H + Undecaprenyl-phosphate + UDPgalactose => UMP + Undecaprenyl diphosphate galactose | cytoplasm | - | rfbP | -
rhamnosyl transferase | dTDP-L-rhamnose + Undecaprenyl diphosphate galactose => dTDP + Undecaprenyl diphosphate galactose-rhamnose + H | cytoplasm | - | rfbN | -
mannosyl transferase | GDP-D-mannose + Undecaprenyl diphosphate galactose-rhamnose => H + Undecaprenyl diphosphate galactose-rhamnose-mannose + GDP | cytoplasm | - | rfbU | -
Abequosyl transferase | CDP-abequose + Undecaprenyl diphosphate galactose-rhamnose-mannose => H + Undecaprenyl diphosphate galactose-rhamnose-mannose-abequose + CDP | cytoplasm | - | rfbV | -
O-antigen translocase | Undecaprenyl diphosphate galactose-rhamnose-mannose-abequose [cytoplasm] => Undecaprenyl diphosphate galactose-rhamnose-mannose-abequose [periplasm] | several | - | wzxE | - Closed in the default model.
O-antigen 4 polymerase with long chain | 25 Undecaprenyl diphosphate galactose-rhamnose-mannose-abequose => OA ST + 24 Undecaprenyl-diphosphate + 24 H | periplasm | - | rfc and wzzB | - Closed in the default model.
O-antigen 4 polymerase with very long chain | 100 Undecaprenyl diphosphate galactose-rhamnose-mannose-abequose => OA ST + 99 Undecaprenyl-diphosphate + 99 H | periplasm | - | rfc and fepE | - Closed in the default model.
O-antigen translocase | Undecaprenyl diphosphate galactose-rhamnose-mannose-abequose [periplasm] => Undecaprenyl diphosphate galactose-rhamnose-mannose-abequose [extracellular] | several | - | - | - Closed in the default model.
udcpo4_e Boundary Reaction | Undecaprenyl diphosphate galactose-rhamnose-mannose-abequose => udcpo4_e | extracellular | - | - | -
betaine (glycine betaine) transport into periplasm | Glycine-betaine [extracellular] <=> Glycine-betaine [periplasm] | several | - | - | -
betaine (glycine betaine) transport in/out via proton symport | Glycine-betaine [periplasm] + H [periplasm] <=> H [cytoplasm] + Glycine-betaine [cytoplasm] | several | - | proP | -
Chitobiose transport into periplasm | Chitobiose [extracellular] => Chitobiose C16H28N2O11 [periplasm] | several | - | - | -
Chitobiose transport via PTS | Chitobiose C16H28N2O11 [periplasm] + Phosphoenolpyruvate [cytoplasm] => Pyruvate [cytoplasm] + Chitobiose-6-phosphate [cytoplasm] | several | - | celC and celA and celB and ptsH and ptsI | - Closed in the default model.
chitobiose-6-phosphate hydrolase | H2O + Chitobiose-6-phosphate => N-Acetyl-D-glucosamine + N-Acetyl-D-glucosamine-6-phosphate | cytoplasm | - | celF | - Closed in the default model.
tricarballylate transport into periplasm | tricarballylate [extracellular] => tricarballylate [periplasm] | several | - | - | -
tricarballylate transport in via proton symport | tricarballylate [periplasm] + H [periplasm] => tricarballylate [cytoplasm] + H [cytoplasm] | several | - | citA | -
Tricarballylate oxidase | tricarballylate + Ubiquinone-8 => Ubiquinol-8 + cis-Aconitate | cytoplasm | - | citB and STM0691 | -
Trithionate transport | Trithionate [extracellular] => Trithionate [periplasm] | several | - | - | -
Trithionate Reductase | Trithionate [periplasm] + Menaquinol-8 [cytoplasm] => Thiosulfate [periplasm] + 4 H [cytoplasm] + Sulfite [periplasm] + Menaquinone-8 [cytoplasm] | several | - | ttrA and ttrC and ttrB | -
Trithionate Reductase | Trithionate [extracellular] + Ubiquinol-8 [cytoplasm] => Sulfite [extracellular] + 4 H [cytoplasm] + Ubiquinone-8 [cytoplasm] + Thiosulfate [extracellular] | several | - | ttrA and ttrC and ttrB | -
L-leucine transport in via sodium symport | L-Leucine [periplasm] + Sodium [periplasm] <=> L-Leucine [cytoplasm] + Sodium [cytoplasm] | several | - | brnQ | -
Undecaprenyl phosphate 4-amino-4-deoxy L-arabinose synthase | uridine-5--diphospho-beta-4-deoxy-4-amino-L-arabinose + Undecaprenyl-phosphate => undecaprenyl-phosphate-4-amino-4-deoxy-L-arabinose + UDP | cytoplasm | - | pmrF | -
Pseudouridylate synthase | alpha-D-Ribose-5-phosphate + 2 H + Uracil => Pseudouridine 5 phosphate C9H11N2O9P + H2O | cytoplasm | - | rluD | -
peptido_ST formation reaction | two-linked-disacharide-pentapeptide-murein-units-uncrosslinked-middle-of-chain <=> 2 Membrane murein mixture | periplasm | - | - | -
membrane phosphatidylethanolamine composition based on http://www.biomedcentral.com/1752-0509/3/38 | 3 phosphatidylethanolamine-dioctadec-11-enoyl-n-C181 + 76 phosphatidylethanolamine-dihexadecanoyl-n-C160 + 2 phosphatidylethanolamine-dioctadecanoyl-n-C180 + 4 phosphatidylethanolamine-dihexadec-9enoyl-n-C161 + 14 phosphatidylethanolamine-ditetradecanoyl-n-C140 <=> 2 Membrane phosphatidylethanolamine mixture | periplasm | - | - | -
membrane phosphatidylglycerol composition based on http://www.biomedcentral.com/1752-0509/3/38 | 76 Phosphatidylglycerol-dihexadecanoyl-n-C160 + 2 Phosphatidylglycerol-dioctadecanoyl-n-C180 + 4 Phosphatidylglycerol-dihexadec-9-enoyl-n-C161 + 14 Phosphatidylglycerol-ditetradecanoyl-n-C140 + 3 Phosphatidylglycerol-dioctadec-11-enoyl-n-C181 <=> 2 Membrane phosphatidylglycerol mixture | periplasm | - | - | -
membrane cardiolipin composition based on http://www.biomedcentral.com/1752-0509/3/38 | 14 cardiolipin-tetratetradecanoyl-n-C140 + 4 cardiolipin-tetrahexadec-9-enoyl-n-C161 + 3 cardiolipin-tetraoctadec-11-enoyl-n-C181 + 2 cardiolipin-tetraoctadecanoyl-n-C180 + 76 cardiolipin-tetrahexadecanoyl-n-C160 <=> 2 Membrane cardiolipin mixture | periplasm | - | - | -
membrane phosphatidate composition based on http://www.biomedcentral.com/1752-0509/3/38 | 2 1-2-dioctadecanoyl-sn-glycerol-3-phosphate + 14 1-2-ditetradecanoyl-sn-glycerol-3-phosphate + 3 1-2-dioctadec-11-enoyl-sn-glycerol-3-phosphate + 4 1-2-dihexadec-9-enoyl-sn-glycerol-3-phosphate + 76 1-2-dihexadecanoyl-sn-glycerol-3-phosphate <=> 2 Membrane phosphatidate mixture | periplasm | - | - | -
membrane phosphatidylserine composition based on http://www.biomedcentral.com/1752-0509/3/38 | 2 phosphatidylserine-dioctadecanoyl-n-C180 [cytoplasm] + 76 phosphatidylserine-dihexadecanoyl-n-C160 [cytoplasm] + 3 phosphatidylserine-dioctadec-11-enoyl-n-C181 [cytoplasm] + 14 phosphatidylserine-ditetradecanoyl-n-C140 [cytoplasm] + 4 phosphatidylserine-dihexadec-9-enoyl-n-C161 [cytoplasm] <=> 2 Membrane phosphatidylserine mixture [periplasm] | several | - | - | -
membrane 1-2-diacylglycerol composition based on http://www.biomedcentral.com/1752-0509/3/38 | 76 1-2-Diacyl-sn-glycerol-dihexadecanoyl-n-C160 + 14 1-2-Diacyl-sn-glycerol-ditetradecanoyl-n-C140 + 2 1-2-Diacyl-sn-glycerol-dioctadecanoyl-n-C180 + 4 1-2-Diacyl-sn-glycerol-dihexadec-9-enoyl-n-C161 + 3 1-2-Diacyl-sn-glycerol-dioctadec-11-enoyl-n-C181 <=> 2 Membrane 1,2-diacylglycerol mixture | periplasm | - | - | -
Pyridoxal transport | Pyridoxal [extracellular] => Pyridoxal [periplasm] | several | - | - | -
Pyridoxal transport | Pyridoxal [periplasm] => Pyridoxal [cytoplasm] | several | - | - | -
Pyrdoxine transport | Pyridoxine [extracellular] => Pyridoxine [periplasm] | several | - | - | -
Pyrdoxine transport | Pyridoxine [periplasm] => Pyridoxine [cytoplasm] | several | - | - | -
hexanoate transport via proton symport, reversible (periplasm) | Hexanoate-n-C60 [periplasm] + H [periplasm] <=> H [cytoplasm] + Hexanoate-n-C60 [cytoplasm] | several | - | - | -
4-hydroxy-L-threonine transport | 4-Hydroxy-L-threonine [extracellular] <=> 4-Hydroxy-L-threonine [periplasm] | several | - | phoE or ompF or ompN or ompC | -
4-hydroxy-L-threonine transport | H [periplasm] + 4-Hydroxy-L-threonine [periplasm] <=> H [cytoplasm] + 4-Hydroxy-L-threonine [cytoplasm] | several | - | tdcC | -
4-Hydroxy-L-threonine kinase | 4-Hydroxy-L-threonine + ATP => ADP + H + O-Phospho-4-hydroxy-L-threonine | cytoplasm | 2.7.1 | thrB | -
3,5-cAMP Phosphodiesterase | cAMP + H2O => AMP + H | cytoplasm | - | - | -
4-alpha-L-fucosyltransferase | Undecaprenyl-diphospho-N-acetylglucosamine-N-acetylmannosaminuronate + dTDP-4-acetamido-4-6-dideoxy-D-galactose => H + dTDP + Undecaprenyl-diphospho-N-acetylglucosamine-N-acetylmannosaminuronate-N-acetamido-4-6-dideoxy-D-galactose | cytoplasm | - | STM3927 | -
enterobactin hydrolase | H2O [cytoplasm] + Enterochelin [periplasm] => 2-3-dihydroxybenzoylserine trimer [periplasm] | several | - | iroE | -
23dhbsz secretion | 2-3-dihydroxybenzoylserine trimer [periplasm] => 2-3-dihydroxybenzoylserine trimer [extracellular] | several | - | - | -
23dhbsz3 Fe III sequestration | 2-3-dihydroxybenzoylserine trimer + Fe3 => 2-3-dihydroxybenzoylserine trimer-Fe-III | extracellular | - | none (spontaneous) | -
23dhbsz3  Fe III import | H [periplasm] + 2-3-dihydroxybenzoylserine trimer-Fe-III [extracellular] => 2-3-dihydroxybenzoylserine trimer-Fe-III [periplasm] + H [cytoplasm] | several | - | (cirA or fepA or iroN) and (tonB and exbB and exbD) | -
23dhbsz3 Fe III transport via ABC system periplasm | 2-3-dihydroxybenzoylserine trimer-Fe-III [periplasm] + ATP [cytoplasm] + H2O [cytoplasm] => ADP [cytoplasm] + Phosphate [cytoplasm] + 2-3-dihydroxybenzoylserine trimer-Fe-III [cytoplasm] + H [cytoplasm] | several | - | - | -
fe3dhbzs3 Fe III reduction and offloading | Flavin-adenine-dinucleotide-reduced + 2 2-3-dihydroxybenzoylserine trimer-Fe-III => 2 2-3-dihydroxybenzoylserine trimer + 2 H + Flavin-adenine-dinucleotide-oxidized + 2 Fe2 | cytoplasm | - | iroD or fes | -
23DHBS polymer hydrolase | H2O + 2-3-dihydroxybenzoylserine trimer => 2-3-dihydroxybenzoylserine dimer + 2-3-dihydroxybenzoylserine | cytoplasm | - | iroD or fes | -
23DHBS polymer hydrolase | H2O + 2-3-dihydroxybenzoylserine dimer => 2 2-3-dihydroxybenzoylserine | cytoplasm | - | iroD or fes | -
2 3 dihydroxybenzoylserine hydrolase | 2-3-dihydroxybenzoylserine + H2O => L-Serine + 2-3-Dihydroxybenzoate + H | cytoplasm | - | - | -
fe3dhbzs3 Fe III reduction and offloading | Reduced-FMN + 2 2-3-dihydroxybenzoylserine trimer-Fe-III => 2 2-3-dihydroxybenzoylserine trimer + 2 H + FMN + 2 Fe2 | cytoplasm | - | iroD or fes | -
fe3dhbzs3 Fe III reduction and offloading | Reduced-riboflavin + 2 2-3-dihydroxybenzoylserine trimer-Fe-III => 2 2-3-dihydroxybenzoylserine trimer + 2 H + 2 Fe2 + Riboflavin | cytoplasm | - | iroD or fes | -
DMB synthase | Riboflavin => 5-6-Dimethylbenzimidazole | cytoplasm | - | cobT | -
Nicotinate-nucleotide-dimethylbenzimidazole phosphoribosyltransferase | 5-6-Dimethylbenzimidazole + Nicotinate-D-ribonucleotide => N1-5-Phospho-alpha-D-ribosyl-5-6-dimethylbenzimidazole + Nicotinate + H | cytoplasm | 2.4.2.21 | cobT or cobB | -
fe3dhbzs3_e Boundary Reaction | 2-3-dihydroxybenzoylserine trimer-Fe-III => fe3dhbzs3_e | extracellular | - | - | -
23dhbzs3_e Boundary Reaction | 2-3-dihydroxybenzoylserine trimer => 23dhbzs3_e | extracellular | - | - | -
salmochelin s4 hydrolase | Salmochelin-S4 + H2O => Salmochelin-S2 | periplasm | - | iroE | -
Salmochelin s2 secretion | Salmochelin-S2 [periplasm] => Salmochelin-S2 [extracellular] | several | - | - | -
Salmochelin s2 Fe III sequestration | Fe3 + Salmochelin-S2 => Salmochelin-S2-Fe-III | extracellular | - | none (spontaneous) | -
Salmochelin s2 Fe III import | Salmochelin-S2-Fe-III [extracellular] + H [periplasm] => H [cytoplasm] + Salmochelin-S2-Fe-III [periplasm] | several | - | iroN | -
Salmochelin s2 Fe III transport via ABC system periplasm | ATP [cytoplasm] + H2O [cytoplasm] + Salmochelin-S2-Fe-III [periplasm] => ADP [cytoplasm] + Phosphate [cytoplasm] + Salmochelin-S2-Fe-III [cytoplasm] + H [cytoplasm] | several | - | fepB and fepC and fepD and fepG | -
salmochelin s2 Fe III reduction and offloading | Flavin-adenine-dinucleotide-reduced + 2 Salmochelin-S2-Fe-III => 2 H + Flavin-adenine-dinucleotide-oxidized + 2 Salmochelin-S2 + 2 Fe2 | cytoplasm | - | iroD | -
Salmochelin s2 hydrolase | H2O + Salmochelin-S2 => Salmochelin-SX + Salmochelin-S1 | cytoplasm | - | iroD | -
Salmochelin s1 hydrolase | H2O + Salmochelin-S1 => 2-3-dihydroxybenzoylserine + Salmochelin-SX | cytoplasm | - | iroD | -
salmochelin s2 Fe III reduction and offloading | Reduced-FMN + 2 Salmochelin-S2-Fe-III => 2 H + FMN + 2 Salmochelin-S2 + 2 Fe2 | cytoplasm | - | iroD | -
salmochelin s2 Fe III reduction and offloading | Reduced-riboflavin + 2 Salmochelin-S2-Fe-III => 2 Salmochelin-S2 + 2 Fe2 + 2 H + Riboflavin | cytoplasm | - | iroD | -
salchs2fe_e Boundary Reaction | Salmochelin-S2-Fe-III => salchs2fe_e | extracellular | - | - | -
salchs2_e Boundary Reaction | Salmochelin-S2 => salchs2_e | extracellular | - | - | -
Enterobactin secretion | H [periplasm] + Enterochelin [periplasm] => Enterochelin [extracellular] + H [cytoplasm] | several | - | tolC | -
Ferrioxamine Fe III reduction and offloading | Flavin-adenine-dinucleotide-reduced + 2 Ferrioxamine-B-fe => 2 Ferrioxamine-B + 2 H + Flavin-adenine-dinucleotide-oxidized + 2 Fe2 | cytoplasm | - | ubiB | -
Ferrioxamine Fe III reduction and offloading | Reduced-FMN + 2 Ferrioxamine-B-fe => 2 Ferrioxamine-B + 2 H + FMN + 2 Fe2 | cytoplasm | - | ubiB | -
Ferrioxamine Fe III reduction and offloading | Reduced-riboflavin + 2 Ferrioxamine-B-fe => 2 Ferrioxamine-B + 2 H + 2 Fe2 + Riboflavin | cytoplasm | - | ubiB | -
Ferrioxamine Fe III reduction and offloading | Flavin-adenine-dinucleotide-reduced + 2 Ferrioxamine-E-fe => 2 H + 2 Ferrioxamine-E + Flavin-adenine-dinucleotide-oxidized + 2 Fe2 | cytoplasm | - | ubiB | -
Ferrioxamine Fe III reduction and offloading | 2 Ferrioxamine-E-fe + Reduced-FMN => 2 H + 2 Ferrioxamine-E + FMN + 2 Fe2 | cytoplasm | - | ubiB | -
Ferrioxamine Fe III reduction and offloading | 2 Ferrioxamine-E-fe + Reduced-riboflavin => 2 Ferrioxamine-E + 2 H + Riboflavin + 2 Fe2 | cytoplasm | - | ubiB | -
Ferrioxamine Fe III reduction and offloading | Flavin-adenine-dinucleotide-reduced + 2 Ferrioxamine-G-fe => 2 Ferrioxamine-G + 2 H + Flavin-adenine-dinucleotide-oxidized + 2 Fe2 | cytoplasm | - | ubiB | -
Ferrioxamine Fe III reduction and offloading | 2 Ferrioxamine-G-fe + Reduced-FMN => 2 Ferrioxamine-G + 2 H + FMN + 2 Fe2 | cytoplasm | - | ubiB | -
Ferrioxamine Fe III reduction and offloading | 2 Ferrioxamine-G-fe + Reduced-riboflavin => 2 Ferrioxamine-G + 2 H + Riboflavin + 2 Fe2 | cytoplasm | - | ubiB | -
L-gulonate transport | L-gulonate [extracellular] <=> L-gulonate [periplasm] | several | - | phoE or ompF or ompN or ompC | -
L-gulonate transport | L-gulonate [periplasm] + H [periplasm] <=> H [cytoplasm] + L-gulonate [cytoplasm] | several | - | - | -
L-gulonate reductase | L-gulonate + 2 Nicotinamide-adenine-dinucleotide => 2 Nicotinamide-adenine-dinucleotide--reduced + D-Fructuronate | cytoplasm | 1.1.1.380 | - | -
1-deoxy-d-xyluose transport | 1-deoxy-D-xylulose [extracellular] <=> 1-deoxy-D-xylulose [periplasm] | several | - | phoE or ompF or ompN or ompC | -
1-deoxy-d-xyluose transport | 1-deoxy-D-xylulose [periplasm] + H [periplasm] => H [cytoplasm] + 1-deoxy-D-xylulose [cytoplasm] | several | - | - | -
Glyceryl Transferase - murein | Braun prolipoprotein + Phosphatidylglycerol-dihexadecanoyl-n-C160 => 2-Acyl-sn-glycero-3-phosphoglycerol-n-C160 + Glyceryl Braun prolipoprotein | cytoplasm | - | lgt | -
O-acyl Transferase - murein | phosphatidylethanolamine-dihexadecanoyl-n-C160 + Glyceryl Braun prolipoprotein => 2-Acyl-sn-glycero-3-phosphoethanolamine-n-C160 + Diglyceride Braun prolipoprotein | cytoplasm | - | - | -
lpp signal peptidase - murein | H2O [cytoplasm] + Diglyceride Braun prolipoprotein [cytoplasm] => Braun lipoprotein signal peptide [periplasm] + Braun apolipoprotein [periplasm] | several | - | lspA | -
apolipoprotein N acyltransferase phosphatidylethanolamine periplasm | phosphatidylethanolamine-dihexadecanoyl-n-C160 + Braun apolipoprotein => lipoprotein + 2-Acyl-sn-glycero-3-phosphoethanolamine-n-C160 | periplasm | - | lnt and lpp | -
L,D-transpeptidase | two-linked-disacharide-pentapeptide-murein-units-uncrosslinked-middle-of-chain + lipoprotein => Braun lipoprotein conjugated with murein + D-Alanine | periplasm | - | ybiS or ycfS or ynhG | -
apolipoprotein N acyltransferase phosphatidylglycerol periplasm | Braun apolipoprotein + Phosphatidylglycerol-dihexadecanoyl-n-C160 => lipoprotein + 2-Acyl-sn-glycero-3-phosphoglycerol-n-C160 | periplasm | - | lnt and lpp | -
O-acyl Transferase - murein | Glyceryl Braun prolipoprotein + Phosphatidylglycerol-dihexadecanoyl-n-C160 => 2-Acyl-sn-glycero-3-phosphoglycerol-n-C160 + Diglyceride Braun prolipoprotein | cytoplasm | - | - | -
2hh24dd hydratase | H2O + 2-Hydroxyhepta-2-4-dienedioate => 2,4-Dihydroxyhept-2-enedioate | cytoplasm | - | hpaH | -
2,4-dihydroxyhept-2-ene-1,7-dioic acid aldolase | 2,4-Dihydroxyhept-2-enedioate => Pyruvate + Succinic-semialdehyde | cytoplasm | 4.1.2, 4.1.2.52 | hpaI and STM2289 | -
galactonate dehydratase | D-Galactonate => H2O + 2-Dehydro-3-deoxy-D-galactonate | cytoplasm | 4.2.1.140, 4.2.1.6 | dgoA | -
Formamide transport | Formamide [cytoplasm] <=> Formamide [periplasm] | several | - | - | -
Fe enterobactin reduction Fe III unloading | Flavin-adenine-dinucleotide-reduced + 2 Fe-enterobactin => 2 H + 2 Enterochelin + Flavin-adenine-dinucleotide-oxidized + 2 Fe2 | cytoplasm | - | fes | -
enterobactin hydrolase | H2O + Enterochelin => 2-3-dihydroxybenzoylserine trimer | cytoplasm | - | iroD or fes | -
Glycosyl transferase | Enterochelin + UDPglucose => H + Enterobactin monoglycosylated + UDP | cytoplasm | - | iroB | -
Glycosyl transferase | Enterobactin monoglycosylated + UDPglucose => Salmochelin-S4 + H + UDP | cytoplasm | - | iroB | -
Fe enterobactin reduction Fe III unloading | 2 Fe-enterobactin + Reduced-FMN => 2 H + 2 Enterochelin + FMN + 2 Fe2 | cytoplasm | - | fes | -
Fe enterobactin reduction Fe III unloading | Reduced-riboflavin + 2 Fe-enterobactin => 2 Enterochelin + 2 H + Riboflavin + 2 Fe2 | cytoplasm | - | fes | -
Salmochelin S4 Fe III reduction Fe III unloading | 2 Salmochelin-S4-Fe-III + Flavin-adenine-dinucleotide-reduced => 2 H + Flavin-adenine-dinucleotide-oxidized + 2 Fe2 + 2 Salmochelin-S4 | cytoplasm | - | iroD | -
Salmochelin S4 Fe III reduction Fe III unloading | 2 Salmochelin-S4-Fe-III + Reduced-FMN => 2 H + FMN + 2 Fe2 + 2 Salmochelin-S4 | cytoplasm | - | iroD | -
Salmochelin S4 Fe III reduction Fe III unloading | Reduced-riboflavin + 2 Salmochelin-S4-Fe-III => 2 H + 2 Fe2 + Riboflavin + 2 Salmochelin-S4 | cytoplasm | - | iroD | -
Salmochelin S4 Fe III transport via ton system extracellular | Salmochelin-S4-Fe-III [extracellular] + H [periplasm] => H [cytoplasm] + Salmochelin-S4-Fe-III [periplasm] | several | - | (fepA or cirA or iroN) and (tonB and exbD and exbB) | -
salmochelin s4 fe3 hydrolase | H2O + Salmochelin-S4-Fe-III => Salmochelin-S2-Fe-III | periplasm | - | iroE | -
Histidine ammonia lyase | L-Histidine => Ammonium + Urocanate | cytoplasm | - | hutH | - Closed in the default model.
urocanate hydratase | Urocanate + H2O => 4-Imidazolone-5-propanoate | cytoplasm | - | - | - Closed in the default model.
Arbutin 6 phosphate glucohydrolase | H2O + Arbutin-6-phosphate => D-Glucose-6-phosphate + Hydroquinone | cytoplasm | 3.2.1.86 | bglA | - Closed in the default model.
sarcosine oxidase | Sarcosine + H2O + O2 => Hydrogen-peroxide + Formaldehyde + Glycine | cytoplasm | 1.5.3.1 | solA | - Closed in the default model.
glutathione peroxidase | Hydrogen-peroxide + 2 Reduced-glutathione => 2 H2O + Oxidized-glutathione | cytoplasm | - | btuE | -
ferric hydroxamate transport via ABC system periplasm | Fe-III-hydroxamate [periplasm] + H2O [cytoplasm] + ATP [cytoplasm] => ADP [cytoplasm] + Fe-III-hydroxamate [cytoplasm] + H [cytoplasm] + Phosphate [cytoplasm] | several | - | fhuB and fhuC and fhuD | -
ferroxamine reductase | Flavin-adenine-dinucleotide-reduced + 2 ferroxamine => 2 H + 2 ferroxamine-minus-Fe-3 + 2 Fe2 + Flavin-adenine-dinucleotide-oxidized | cytoplasm | - | ubiB | -
ferroxamine reductase | 2 ferroxamine + Reduced-FMN => 2 ferroxamine-minus-Fe-3 + 2 H + 2 Fe2 + FMN | cytoplasm | - | ubiB | -
ferroxamine reductase | Reduced-riboflavin + 2 ferroxamine => 2 ferroxamine-minus-Fe-3 + 2 H + 2 Fe2 + Riboflavin | cytoplasm | - | ubiB | -
myo-inositol transport | myo-Inositol [periplasm] + H [periplasm] => myo-Inositol [cytoplasm] + H [cytoplasm] | several | - | - | -
Ketoinositol reductase | Nicotinamide-adenine-dinucleotide-phosphate + myo-Inositol <=> H + 2-Inosose + Nicotinamide-adenine-dinucleotide-phosphate--reduced | cytoplasm | - | STM4433 or STM4425 | -
2-Inosose dehydratase | 2-Inosose => H2O + D-2,3-Diketo 4-deoxy-epi-inositol | cytoplasm | 4.2.1.44 | STM4424 | -
D-2,3-Diketo 4-deoxy-epi-inositol dehydratase | H2O + D-2,3-Diketo 4-deoxy-epi-inositol => 2-Deoxy-5-keto-D-gluconic acid + H | cytoplasm | 3.7.1 | - | -
2-Deoxy-5-Keto-D-gluconate kinase | ATP + 2-Deoxy-5-keto-D-gluconic acid => ADP + H + 2-Deoxy-5-keto-D-gluconic acid 6-phosphate | cytoplasm | 2.7.1.92 | STM4420 | -
2-Deoxy-5-keto-D-gluconate 6-phosphate aldolase | 2-Deoxy-5-keto-D-gluconic acid 6-phosphate => Dihydroxyacetone-phosphate + Malonate semialdehyde | cytoplasm | 4.1.2.29 | - | -
Hexadecanoate transport via proton symport | H [periplasm] + Hexadecanoate-n-C160 [periplasm] => Hexadecanoate-n-C160 [cytoplasm] + H [cytoplasm] | several | - | fadL | -
Octadecanoate transport via proton symport | octadecanoate-n-C180 [periplasm] + H [periplasm] => H [cytoplasm] + octadecanoate-n-C180 [cytoplasm] | several | - | vacJ | -
Octadecenoate transport via proton symport | octadecenoate-n-C181 [periplasm] + H [periplasm] => H [cytoplasm] + octadecenoate-n-C181 [cytoplasm] | several | - | vacJ | -
Tetradecanoate transport via proton symport | tetradecanoate-n-C140 [periplasm] + H [periplasm] => tetradecanoate-n-C140 [cytoplasm] + H [cytoplasm] | several | - | yfdC | -
Dodecanoate transport via proton symport | Dodecanoate-n-C120 [periplasm] + H [periplasm] => H [cytoplasm] + Dodecanoate-n-C120 [cytoplasm] | several | - | yfdC | -
dxyl_e Boundary Reaction | 1-deoxy-D-xylulose => dxyl_e | extracellular | - | - | -
guln__L_e Boundary Reaction | L-gulonate => guln L e | extracellular | - | - | -
4hthr_e Boundary Reaction | 4-Hydroxy-L-threonine => 4hthr_e | extracellular | - | - | -
tton_e Boundary Reaction | Trithionate => tton_e | extracellular | - | - | -
2'-Deoxyguanosine 5'-monophosphate phosphohydrolase | dGMP + H2O <=> Phosphate + Deoxyguanosine | cytoplasm | - | dummy_gene | -
Thiamin-triphosphate phosphohydrolase | H + Thiamine-diphosphate + Phosphate <=> Thiamin triphosphate C12H16N4O10P3S + H2O | cytoplasm | - | dummy_gene | -
P1,P4-Bis(5'-nucleosyl)-tetraphosphate nucleotidebisphosphohydrolase | 2 H + 2 ADP <=> H2O + P1-P4-Bis-5-adenosyl-tetraphosphate | cytoplasm | - | dummy_gene | -